One subsystem of AGORA2 Escherichia coli DEC15E, a genome-scale metabolic model of Escherichia coli DEC15E, version 2.01: 29 reactions and 32 genes.

1. 4-amino-4-deoxychorismate synthase, EC 2.6.1.85
   chorismate + L-glutamine -> 4-amino-4-deoxychorismate + L-glutamate  (cytosol)
   Genes: 868210.3.2271_22.peg or 868210.3.4019_21.peg

2. 4-aminobenzoate synthase, EC 4.1.3.38
   4-amino-4-deoxychorismate -> 4-Aminobenzoate + H+ + Pyruvate  (cytosol)
   Genes: 868210.3.1435.peg

3. dihydropteroate synthase, EC 2.5.1.15
   2-Amino-4-hydroxy-6-hydroxymethyl-7,8-dihydropteridine + 4-Aminobenzoate -> Dihydropteroate + H2O  (cytosol)
   Genes: (BD72_RS06490 or WP_000764731.1) or WP_000445231.1

4. dihydrofolate synthase, EC 6.3.2.12
   ATP + Dihydropteroate + L-glutamate -> ADP + 7,8-Dihydrofolate + H+ + phosphate  (cytosol)
   Genes: 868210.3.2941_11_19.peg

5. dihydrofolate reductase, EC 1.5.1.3
   7,8-Dihydrofolate + NADP+ <-> Folate + NADPH  (cytosol)
   Genes: BD72_RS14640 or (WP_000624375.1 or BD72_RS23035 or BD72_RS27045)

6. Dihydrofolate Reductase, EC 1.5.1.3
   7,8-Dihydrofolate + H+ + NADPH <-> NADP+ + 5,6,7,8-Tetrahydrofolate  (cytosol)
   Genes: 868210.3.149_12.peg or 868210.3.150_12.peg

7. 5-Formyltetrahydrofolate:L-glutamate N-formiminotransferase
   5-formyltetrahydrofolate(2-) + L-glutamate <-> H+ + N-Formyl-L-glutamate + 5,6,7,8-Tetrahydrofolate  (cytosol)
   Genes: BD72_RS05965 or WP_000004432.1

8. TetrahydrofolateL-glutamate gamma-ligase (ADP-forming), EC 6.3.2.17
   ATP + L-glutamate + 5,6,7,8-Tetrahydrofolate -> ADP + H+ + phosphate + Tetrahydrofolyl-[Glu](2)  (cytosol)
   Genes: 868210.3.2941_11_19.peg

9. Glutamate formiminotransferase (EC 2.1.2.5) @ Glutamate formyltransferase
   5-Formiminotetrahydrofolate + L-glutamate <-> N-Formimidoyl-L-glutamate + H+ + 5,6,7,8-Tetrahydrofolate  (cytosol)
   Genes: BD72_RS05965 or WP_000004432.1

10. Glycine Cleavage System, EC 2.1.2.10
   Glycine + NAD+ + 5,6,7,8-Tetrahydrofolate -> CO2 + 5,10-Methylenetetrahydrofolate + NADH + Ammonium  (cytosol)
   Genes: BD72_RS09925 or WP_001028614.1

11. methylenetetrahydrofolate reductase NADPH2, EC 1.5.1.20
   5-Methyltetrahydrofolate + NADP+ <-> 2 H+ + 5,10-Methylenetetrahydrofolate + NADPH  (cytosol)
   Genes: WP_000007523.1 or BD72_RS02200

12. Methylenetetrahydrofolate Dehydrogenase (NADP), EC 1.5.1.5
   5,10-Methylenetetrahydrofolate + NADP+ <-> 5,10-Methenyltetrahydrofolate + NADPH  (cytosol)
   Genes: BD72_RS20890 and BD72_RS20890

13. aminomethyltransferase
   5-formyltetrahydrofolate(2-) + H+ <-> H2O + 5,10-Methenyltetrahydrofolate  (cytosol)
   Genes: WP_001028614.1 or BD72_RS09925

14. Methenyltetrahydrofolate Cyclohydrolase, EC 3.5.4.9
   H2O + 5,10-Methenyltetrahydrofolate <-> 10-Formyltetrahydrofolate + H+  (cytosol)
   Genes: BD72_RS20890 and BD72_RS20890

15. Folylpolyglutamate Synthetase (10Fthf), EC 6.3.2.17
   10-Formyltetrahydrofolate + ATP + 4 L-glutamate -> 10-formyltetrahydrofolate-[Glu](5) + ADP + 3 H2O + H+ + phosphate  (cytosol)
   Genes: BD72_RS10710 and BD72_RS10710

16. formyltetrahydrofolate deformylase, EC 3.5.1.10
   10-Formyltetrahydrofolate + H2O -> Formate + H+ + 5,6,7,8-Tetrahydrofolate  (cytosol)
   Genes: BD72_RS16510 or WP_000555849.1

17. rxn03005
   N2-Formyl-N1-(5-phospho-D-ribosyl)glycinamide + 2 H+ + 5,6,7,8-Tetrahydrofolate <-> N1-(5-Phospho-D-ribosyl)glycinamide + H2O + 5,10-Methenyltetrahydrofolate  (cytosol)
   Genes: BD72_RS09925 or WP_001028614.1

18. dihydropteroate synthase, EC 2.5.1.15
   2-Amino-4-hydroxy-6-hydroxymethyl-7,8-dihydropteridine diphosphate + 4-Aminobenzoate -> Dihydropteroate + Diphosphate  (cytosol)
   Genes: 868210.3.3861.peg

19. alkaline phosphatase (Dihydroneopterin), EC 3.1.3.1
   7,8-dihydroneopterin 3-triphosphate(4-) + 3 H2O -> Dihydroneopterin + 2 H+ + 3 phosphate  (cytosol)

20. dihydroneopterin aldolase, EC 4.1.2.25
   Dihydroneopterin -> 2-Amino-4-hydroxy-6-hydroxymethyl-7,8-dihydropteridine + glycolaldehyde  (cytosol)
   Genes: 868210.3.3730_7.peg

21. 2-amino-4-hydroxy-6-hydroxymethyldihydropteridine diphosphokinase, EC 2.7.6.3
   2-Amino-4-hydroxy-6-hydroxymethyl-7,8-dihydropteridine + ATP -> 2-Amino-4-hydroxy-6-hydroxymethyl-7,8-dihydropteridine diphosphate + AMP + H+  (cytosol)
   Genes: 868210.3.250.peg

22. Meso-diaminopimelate D-dehydrogenase, EC 1.4.1.16
   meso-2,6-Diaminoheptanedioate + H2O + NADP+ <-> H+ + L-2-Amino-6-oxopimelate + NADPH + Ammonium  (cytosol)
   Genes: 868210.3.3440.peg

23. Dihydroneopterin triphosphate pyrophosphatase, EC 3.6.1.-
   7,8-dihydroneopterin 3-triphosphate(4-) + H2O -> Dihydroneopterin monophosphate + H+ + Diphosphate  (cytosol)

24. Dihydroneopterin monophosphate dephosphorylase, EC 3.6.1.-
   Dihydroneopterin monophosphate + H2O -> Dihydroneopterin + phosphate  (cytosol)

25. 5-Formethyltetrahydrofolate Cyclo-Ligase, EC 6.3.3.2
   5-formyltetrahydrofolate(2-) + ATP -> ADP + 5,10-Methenyltetrahydrofolate + phosphate  (cytosol)
   Genes: WP_000192748.1 or BD72_RS07980

26. GTP 7, 8-8, 9-Dihydrolase, EC 3.5.4.16
   GTP + H2O -> Formamidopyrimidine nucleoside triphosphate  (cytosol)
   Genes: BD72_RS11450 or (BD72_RS03835 or WP_001065694.1)

27. Formamidopyrimidine Nucleoside Triphosphate 7, 8-8, 9-Dihydrolase, EC 3.5.4.16
   Formamidopyrimidine nucleoside triphosphate + H2O -> 2,5-Diaminopyrimidine nucleoside triphosphate + Formate + H+  (cytosol)
   Genes: BD72_RS11450 or (WP_001065694.1 or BD72_RS03835)

28. GTP 7, 8-8, 9-Dihydrolase, EC 3.5.4.16
   2,5-Diaminopyrimidine nucleoside triphosphate -> 2,5-Diamino-6-(5-triphosphoryl-3,4-trihydroxy-2-oxopentyl)- amino-4-oxopyrimidine  (cytosol)
   Genes: BD72_RS11450 or (BD72_RS03835 or WP_001065694.1)

29. 2-Amino-4-Hydroxy-6- (Erythro-1, 2, 3-Trihydroxypropyl) Dihydropteridine Triphosphate 7, 8-8, 9-Dihydrolase, EC 3.5.4.16
   7,8-dihydroneopterin 3-triphosphate(4-) + H2O -> 2,5-Diamino-6-(5-triphosphoryl-3,4-trihydroxy-2-oxopentyl)- amino-4-oxopyrimidine  (cytosol)
   Genes: BD72_RS11450 or (WP_001065694.1 or BD72_RS03835)

Genes: BD72_RS05965, WP_000004432.1, 868210.3.1435.peg, 868210.3.2271_22.peg, 868210.3.4019_21.peg, 868210.3.3440.peg, BD72_RS14640, WP_000624375.1, BD72_RS23035, BD72_RS27045, 868210.3.149_12.peg, 868210.3.150_12.peg, 868210.3.2941_11_19.peg, 868210.3.3730_7.peg, BD72_RS06490, WP_000764731.1, WP_000445231.1, 868210.3.3861.peg, WP_001028614.1, BD72_RS09925, BD72_RS10710, WP_000192748.1, BD72_RS07980, BD72_RS16510, WP_000555849.1, 868210.3.250.peg, WP_000007523.1, BD72_RS02200, BD72_RS20890, BD72_RS11450, BD72_RS03835, WP_001065694.1

Subsystem: Folate metabolism